# Carbon metabolism - Edwardsiella anguillarum
KEGG pathway ete01200
Organism: Edwardsiella anguillarum (Prokaryotes > Bacteria > Enterobacteria > Edwardsiella)
The steps and any description are KEGG's general ones. This genome's genes are matched to them by orthology.
Class: Pathway map

Carbon metabolism is the most basic aspect of life. This map presents an overall view of central carbon metabolism, where the number of carbons is shown for each compound denoted by a circle, excluding a cofactor (CoA, CoM, THF, or THMPT) that is replaced by an asterisk. The map contains carbon utilization pathways of glycolysis (map00010), pentose phosphate pathway (map00030), and citrate cycle (map00020), and six known carbon fixation pathways (map00710 and map00720) as well as some pathways of methane metabolism (map00680). The six carbon fixation pathways are: (1) reductive pentose phosphate cycle (Calvin cycle) in plants and cyanobacteria that perform oxygenic photosynthesis, (2) reductive citrate cycle in photosynthetic green sulfur bacteria and some chemolithoautotrophs, (3) 3-hydroxypropionate bi-cycle in photosynthetic green nonsulfur bacteria, two variants of 4-hydroxybutyrate pathways in Crenarchaeota called (4) hydroxypropionate-hydroxybutyrate cycle and (5) dicarboxylate-hydroxybutyrate cycle, and (6) reductive acetyl-CoA pathway in methanogenic bacteria.

Pentose phosphate pathway (Pentose phosphate cycle) (module M00004, complete in this genome)
Step 1: beta-D-Glucose 6-phosphate => D-Glucono-1,5-lactone 6-phosphate. beta-D-Glucose 6-phosphate + NADP+ <=> D-Glucono-1,5-lactone 6-phosphate + NADPH + H+ (R02736, EC 1.1.1.363, 1.1.1.49). Catalysed by glucose-6-phosphate 1-dehydrogenase: zwf (ETEE_3447). Alternatively: beta-D-Glucose 6-phosphate + NAD+ <=> D-Glucono-1,5-lactone 6-phosphate + NADH + H+ (R10907, EC 1.1.1.363). Catalysed by glucose-6-phosphate 1-dehydrogenase: zwf.
Step 2: D-Glucono-1,5-lactone 6-phosphate => 6-Phospho-D-gluconate. D-Glucono-1,5-lactone 6-phosphate + H2O <=> 6-Phospho-D-gluconate (R02035, EC 3.1.1.31). Catalysed by 6-phosphogluconolactonase: pgl (ETEE_3448).
Step 3: 6-Phospho-D-gluconate => D-Ribulose 5-phosphate. 6-Phospho-D-gluconate + NADP+ <=> D-Ribulose 5-phosphate + CO2 + NADPH + H+ (R01528, EC 1.1.1.44). Catalysed by 6-phosphogluconate dehydrogenase: gnd (ETEE_3157). Alternatively: 6-Phospho-D-gluconate + NAD+ <=> D-Ribulose 5-phosphate + CO2 + NADH + H+ (R10221, EC 1.1.1.343). Catalysed by 6-phosphogluconate dehydrogenase: gnd.
Step 4: D-Ribulose 5-phosphate <=> D-Xylulose 5-phosphate (R01529, EC 5.1.3.1). Catalysed by ribulose-phosphate 3-epimerase: rpe (ETEE_1485).
Step 5: From the product of step 3: D-Ribulose 5-phosphate <=> D-Ribose 5-phosphate. D-Ribose 5-phosphate <=> D-Ribulose 5-phosphate (R01056, EC 5.3.1.6). Catalysed by ribose 5-phosphate isomerase A: rpiA (ETEE_1180); ribose 5-phosphate isomerase B: rpiB (ETEE_3063).
Step 6: D-Ribose 5-phosphate + D-Xylulose 5-phosphate <=> Sedoheptulose 7-phosphate + D-Glyceraldehyde 3-phosphate. Sedoheptulose 7-phosphate + D-Glyceraldehyde 3-phosphate <=> D-Ribose 5-phosphate + D-Xylulose 5-phosphate (R01641, EC 2.2.1.1). Catalysed by transketolase: tktA (ETEE_1189), tktA (ETEE_3192).
Step 7: Sedoheptulose 7-phosphate + D-Glyceraldehyde 3-phosphate <=> D-Erythrose 4-phosphate + D-Fructose 6-phosphate (R08575, EC 2.2.1.2). Catalysed by transaldolase: talA (ETEE_2331).
Step 8: D-Erythrose 4-phosphate + D-Xylulose 5-phosphate <=> D-Fructose 6-phosphate + D-Glyceraldehyde 3-phosphate. D-Fructose 6-phosphate + D-Glyceraldehyde 3-phosphate <=> D-Erythrose 4-phosphate + D-Xylulose 5-phosphate (R01067, EC 2.2.1.1). Catalysed by transketolase: tktA.
Step 9: D-Fructose 6-phosphate <=> alpha-D-Glucose 6-phosphate. alpha-D-Glucose 6-phosphate <=> D-Fructose 6-phosphate (R13199, EC 5.3.1.9). Catalysed by glucose-6-phosphate isomerase: pgi (ETEE_1963).
Step 10: alpha-D-Glucose 6-phosphate <=> beta-D-Glucose 6-phosphate (R02739, EC 5.3.1.9). Catalysed by glucose-6-phosphate isomerase: pgi.

Glycolysis (Embden-Meyerhof pathway), glucose => pyruvate (module M00001, complete in this genome)
Step 1: alpha-D-Glucose => alpha-D-Glucose 6-phosphate. ATP + alpha-D-Glucose <=> ADP + alpha-D-Glucose 6-phosphate (R01786, EC 2.7.1.2). Catalysed by glucokinase: glk (ETEE_2669), glk (ETEE_3094).
Step 2: alpha-D-Glucose 6-phosphate <=> D-Fructose 6-phosphate. Reaction R13199 (pgi), as in step 9 of module M00004.
Step 3: D-Fructose 6-phosphate => D-Fructose 1,6-bisphosphate. ATP + D-Fructose 6-phosphate <=> ADP + D-Fructose 1,6-bisphosphate (R00756, EC 2.7.1.11). Catalysed by 6-phosphofructokinase 1: pfkA (ETEE_1668); 6-phosphofructokinase 2: pfkB (ETEE_3865).
Step 4: D-Fructose 1,6-bisphosphate <=> Glycerone phosphate + D-Glyceraldehyde 3-phosphate (R01068, EC 4.1.2.13). Catalysed by fructose-bisphosphate aldolase, class II: fbaA (ETEE_1186).
Step 5: Glycerone phosphate <=> D-Glyceraldehyde 3-phosphate. D-Glyceraldehyde 3-phosphate <=> Glycerone phosphate (R01015, EC 5.3.1.1). Catalysed by triosephosphate isomerase (TIM): tpi (ETEE_1667).
Step 6: D-Glyceraldehyde 3-phosphate <=> 3-Phospho-D-glyceroyl phosphate. D-Glyceraldehyde 3-phosphate + Orthophosphate + NAD+ <=> 3-Phospho-D-glyceroyl phosphate + NADH + H+ (R01061, EC 1.2.1.12). Catalysed by glyceraldehyde 3-phosphate dehydrogenase (phosphorylating): gapA (ETEE_3488).
Step 7: 3-Phospho-D-glyceroyl phosphate <=> 3-Phospho-D-glycerate. ATP + 3-Phospho-D-glycerate <=> ADP + 3-Phospho-D-glyceroyl phosphate (R01512, EC 2.7.2.3). Catalysed by phosphoglycerate kinase: pgk (ETEE_1187).
Step 8: 3-Phospho-D-glycerate <=> 2-Phospho-D-glycerate. 2-Phospho-D-glycerate <=> 3-Phospho-D-glycerate (R01518, EC 5.4.2.11, 5.4.2.12). Catalysed by 2,3-bisphosphoglycerate-dependent phosphoglycerate mutase: gpmA (ETEE_0665); 2,3-bisphosphoglycerate-independent phosphoglycerate mutase: gpmI (ETEE_1680); 2,3-bisphosphoglycerate-dependent phosphoglycerate mutase: gpmB (ETEE_2306).
Step 9: 2-Phospho-D-glycerate <=> Phosphoenolpyruvate. 2-Phospho-D-glycerate <=> Phosphoenolpyruvate + H2O (R00658, EC 4.2.1.11). Catalysed by enolase 1/2/3: eno (ETEE_0343), eno (ETEE_0815).
Step 10: Phosphoenolpyruvate => Pyruvate. ATP + Pyruvate <=> ADP + Phosphoenolpyruvate (R00200, EC 2.7.1.40). Catalysed by pyruvate kinase: pyk (ETEE_3445), pyk (ETEE_3898).

Citrate cycle (TCA cycle, Krebs cycle) (module M00009, complete in this genome)
Step 1: Acetyl-CoA + Oxaloacetate <=> Citrate. Citrate + CoA <=> Acetyl-CoA + H2O + Oxaloacetate (R00351, EC 2.3.3.1). Catalysed by citrate synthase: gltA (ETEE_0686).
Step 2: Citrate => Isocitrate. Citrate <=> cis-Aconitate + H2O (R01325, EC 4.2.1.3). Catalysed by aconitate hydratase 2 / 2-methylisocitrate dehydratase: acnB (ETEE_2431). Then: Isocitrate <=> cis-Aconitate + H2O (R01900, EC 4.2.1.3). Catalysed by aconitate hydratase 2 / 2-methylisocitrate dehydratase: acnB. Alternatively: Citrate <=> Isocitrate (R01324, EC 4.2.1.3). Catalysed by aconitate hydratase 2 / 2-methylisocitrate dehydratase: acnB.
Step 3: Isocitrate => 2-Oxoglutarate. Isocitrate + NADP+ <=> Oxalosuccinate + NADPH + H+ (R01899, EC 1.1.1.42). Catalysed by isocitrate dehydrogenase: icd (ETEE_0038). Then: Oxalosuccinate <=> 2-Oxoglutarate + CO2 (R00268, EC 1.1.1.42). Catalysed by isocitrate dehydrogenase: icd. Alternatively: Isocitrate + NADP+ <=> 2-Oxoglutarate + CO2 + NADPH + H+ (R00267, EC 1.1.1.42). Catalysed by isocitrate dehydrogenase: icd.
Step 4: 2-Oxoglutarate + Enzyme N6-(lipoyl)lysine => [Dihydrolipoyllysine-residue succinyltransferase] S-succinyldihydrolipoyllysine. 2-Oxoglutarate + Thiamin diphosphate <=> 3-Carboxy-1-hydroxypropyl-ThPP + CO2 (R00621, EC 1.2.4.2). Catalysed by 2-oxoglutarate dehydrogenase E1 component: sucA (ETEE_0680). Then: 3-Carboxy-1-hydroxypropyl-ThPP + Enzyme N6-(lipoyl)lysine <=> [Dihydrolipoyllysine-residue succinyltransferase] S-succinyldihydrolipoyllysine + Thiamin diphosphate (R03316, EC 1.2.4.2). Catalysed by 2-oxoglutarate dehydrogenase E1 component: sucA. Alternatively: 2-Oxoglutarate + Enzyme N6-(lipoyl)lysine <=> [Dihydrolipoyllysine-residue succinyltransferase] S-succinyldihydrolipoyllysine + CO2 (R01700, EC 1.2.4.2). Catalysed by 2-oxoglutarate dehydrogenase E1 component: sucA.
Step 5: [Dihydrolipoyllysine-residue succinyltransferase] S-succinyldihydrolipoyllysine => Succinyl-CoA + Enzyme N6-(dihydrolipoyl)lysine. Succinyl-CoA + Enzyme N6-(dihydrolipoyl)lysine <=> CoA + [Dihydrolipoyllysine-residue succinyltransferase] S-succinyldihydrolipoyllysine (R02570, EC 2.3.1.61). Catalysed by 2-oxoglutarate dehydrogenase E2 component (dihydrolipoamide succinyltransferase): sucB (ETEE_0679).
Step 6: Enzyme N6-(dihydrolipoyl)lysine => Enzyme N6-(lipoyl)lysine. Enzyme N6-(dihydrolipoyl)lysine + NAD+ <=> Enzyme N6-(lipoyl)lysine + NADH + H+ (R07618, EC 1.8.1.4). Catalysed by dihydrolipoyl dehydrogenase: lpd (ETEE_1697), ETEE_2429.
Step 7: Succinyl-CoA <=> Succinate. ATP + Succinate + CoA <=> ADP + Orthophosphate + Succinyl-CoA (R00405, EC 6.2.1.5). Catalysed by succinyl-CoA synthetase alpha subunit: sucD (ETEE_0677); succinyl-CoA synthetase beta subunit: sucC (ETEE_0678).
Step 8: Succinate <=> Fumarate. Quinone + Succinate <=> Hydroquinone + Fumarate (R02164, EC 1.3.5.1). Catalysed by succinate dehydrogenase flavoprotein subunit: sdhA (ETEE_0682); succinate dehydrogenase iron-sulfur subunit: sdhB (ETEE_0681); succinate dehydrogenase cytochrome b subunit: sdhC (ETEE_0684); succinate dehydrogenase membrane anchor subunit: sdhD (ETEE_0683); succinate dehydrogenase flavoprotein subunit: frdA (ETEE_2095); succinate dehydrogenase iron-sulfur subunit: frdB (ETEE_2094); succinate dehydrogenase subunit C: frdC (ETEE_2093); succinate dehydrogenase subunit D: frdD (ETEE_2092).
Step 9: Fumarate <=> (S)-Malate. (S)-Malate <=> Fumarate + H2O (R01082, EC 4.2.1.2). Catalysed by fumarate hydratase, class I: fumA (ETEE_0108); fumarate hydratase, class II: fumC (ETEE_3607), fumC (ETEE_3756).
Step 10: (S)-Malate <=> Oxaloacetate. (S)-Malate + NAD+ <=> Oxaloacetate + NADH + H+ (R00342, EC 1.1.1.37). Catalysed by malate dehydrogenase: mdh (ETEE_2145).

Entner-Doudoroff pathway, glucose-6P => glyceraldehyde-3P + pyruvate (module M00008, complete in this genome)
Step 1: beta-D-Glucose 6-phosphate => D-Glucono-1,5-lactone 6-phosphate. Reaction R02736 (zwf), as in step 1 of module M00004.
Step 2: D-Glucono-1,5-lactone 6-phosphate => 6-Phospho-D-gluconate. Reaction R02035 (pgl), as in step 2 of module M00004.
Step 3: 6-Phospho-D-gluconate => 2-Dehydro-3-deoxy-6-phospho-D-gluconate. 6-Phospho-D-gluconate <=> 2-Dehydro-3-deoxy-6-phospho-D-gluconate + H2O (R02036, EC 4.2.1.12). Catalysed by phosphogluconate dehydratase: edd (ETEE_3449).
Step 4: 2-Dehydro-3-deoxy-6-phospho-D-gluconate <=> D-Glyceraldehyde 3-phosphate + Pyruvate (R05605, EC 4.1.2.14). Catalysed by 2-dehydro-3-deoxyphosphogluconate aldolase / (4S)-4-hydroxy-2-oxoglutarate aldolase: eda (ETEE_3450).

Glycine cleavage system (module M00621, complete in this genome)
Step 1: Glycine + Lipoylprotein <=> [Protein]-S8-aminomethyldihydrolipoyllysine + CO2 (R03425, EC 1.4.4.2). Catalysed by glycine cleavage system P protein (glycine dehydrogenase): gcvP (ETEE_1167).
Step 2: [Protein]-S8-aminomethyldihydrolipoyllysine + Tetrahydrofolate <=> Dihydrolipoylprotein + 5,10-Methylenetetrahydrofolate + Ammonia (R04125, EC 2.1.2.10). Catalysed by glycine cleavage system T protein (aminomethyltransferase): gcvT (ETEE_1169).
Step 3: Dihydrolipoylprotein => Lipoylprotein. Dihydrolipoylprotein + NAD+ <=> Lipoylprotein + NADH + H+ (R03815, EC 1.8.1.4). Catalysed by dihydrolipoyl dehydrogenase: lpd, ETEE_2429.
Step 4: From the substrate of step 2: Glycine + Tetrahydrofolate => Ammonia + 5,10-Methylenetetrahydrofolate. Glycine + Tetrahydrofolate + NAD+ <=> 5,10-Methylenetetrahydrofolate + Ammonia + CO2 + NADH + H+ (R01221, EC 1.4.1.27). Catalysed by glycine cleavage system P protein (glycine dehydrogenase): gcvP; dihydrolipoyl dehydrogenase: lpd, ETEE_2429; glycine cleavage system T protein (aminomethyltransferase): gcvT; glycine cleavage system H protein: gcvH (ETEE_1168).

Serine biosynthesis, glycerate-3P => serine (module M00020, complete in this genome)
Step 1: 3-Phospho-D-glycerate => 3-Phosphonooxypyruvate. 3-Phospho-D-glycerate + NAD+ <=> 3-Phosphonooxypyruvate + NADH + H+ (R01513, EC 1.1.1.95). Catalysed by D-3-phosphoglycerate dehydrogenase / 2-oxoglutarate reductase: serA (ETEE_1179).
Step 2: 3-Phosphonooxypyruvate => O-Phospho-L-serine. O-Phospho-L-serine + 2-Oxoglutarate <=> 3-Phosphonooxypyruvate + L-Glutamate (R04173, EC 2.6.1.52). Catalysed by phosphoserine aminotransferase: serC (ETEE_0166).
Step 3: O-Phospho-L-serine => L-Serine. O-Phospho-L-serine + H2O <=> L-Serine + Orthophosphate (R00582, EC 3.1.3.3). Catalysed by phosphoserine phosphatase: serB (ETEE_2300).

Pyruvate oxidation, pyruvate => acetyl-CoA (module M00307, complete in this genome)
Step 1: Pyruvate + Thiamin diphosphate => 2-(alpha-Hydroxyethyl)thiamine diphosphate. Pyruvate + Thiamin diphosphate <=> 2-(alpha-Hydroxyethyl)thiamine diphosphate + CO2 (R00014, EC 1.2.4.1). Catalysed by pyruvate dehydrogenase E1 component: aceE (ETEE_2427).
Step 2: 2-(alpha-Hydroxyethyl)thiamine diphosphate + Enzyme N6-(lipoyl)lysine <=> [Dihydrolipoyllysine-residue acetyltransferase] S-acetyldihydrolipoyllysine + Thiamin diphosphate (R03270, EC 1.2.4.1). Catalysed by pyruvate dehydrogenase E1 component: aceE.
Step 3: [Dihydrolipoyllysine-residue acetyltransferase] S-acetyldihydrolipoyllysine => Acetyl-CoA + Enzyme N6-(dihydrolipoyl)lysine. Acetyl-CoA + Enzyme N6-(dihydrolipoyl)lysine <=> CoA + [Dihydrolipoyllysine-residue acetyltransferase] S-acetyldihydrolipoyllysine (R02569, EC 2.3.1.12). Catalysed by pyruvate dehydrogenase E2 component (dihydrolipoyllysine-residue acetyltransferase): aceF (ETEE_2428).
Alternative to steps 1-3: Pyruvate => Acetyl-CoA. Pyruvate + CoA + NAD+ <=> Acetyl-CoA + CO2 + NADH + H+ (R00209, EC 1.2.1.104). Catalysed by pyruvate dehydrogenase E1 component: aceE; dihydrolipoyl dehydrogenase: lpd, ETEE_2429; pyruvate dehydrogenase E2 component (dihydrolipoyllysine-residue acetyltransferase): aceF. Alternatively: 2 Reduced ferredoxin + Acetyl-CoA + CO2 + 2 H+ <=> 2 Oxidized ferredoxin + Pyruvate + CoA (R01196, EC 1.2.7.1). Catalysed by pyruvate-ferredoxin/flavodoxin oxidoreductase: nifJ (ETEE_0585), nifJ (ETEE_3824). Alternatively: Pyruvate + CoA + Oxidized flavodoxin <=> Acetyl-CoA + CO2 + Reduced flavodoxin (R10866, EC 1.2.8.1). Catalysed by pyruvate-ferredoxin/flavodoxin oxidoreductase: nifJ.
Step 4: Enzyme N6-(dihydrolipoyl)lysine => Enzyme N6-(lipoyl)lysine. Reaction R07618 (lpd, ETEE_2429), as in step 6 of module M00009.

Cysteine biosynthesis, serine => cysteine (module M00021, complete in this genome)
Step 1: L-Serine => O-Acetyl-L-serine. L-Serine + Acetyl-CoA <=> O-Acetyl-L-serine + CoA (R00586, EC 2.3.1.30). Catalysed by serine O-acetyltransferase: cysE (ETEE_1675).
Step 2: O-Acetyl-L-serine + Hydrogen sulfide => L-Cysteine. O-Acetyl-L-serine + Hydrogen sulfide <=> L-Cysteine + Acetate (R00897, EC 2.5.1.47). Catalysed by cysteine synthase: cysK (ETEE_3084).

Phosphate acetyltransferase-acetate kinase pathway, acetyl-CoA => acetate (module M00579, complete in this genome)
Step 1: Acetyl-CoA <=> Acetyl phosphate. Acetyl-CoA + Orthophosphate <=> CoA + Acetyl phosphate (R00230, EC 2.3.1.8). Catalysed by phosphate acetyltransferase: pta (ETEE_0424).
Step 2: Acetyl phosphate <=> Acetate. ATP + Acetate <=> ADP + Acetyl phosphate (R00315, EC 2.7.2.1). Catalysed by acetate kinase: ackA (ETEE_0423).

Reductive pentose phosphate cycle (Calvin cycle) (module M00165, partly present)
Step 1: CO2 + D-Ribulose 1,5-bisphosphate => 3-Phospho-D-glycerate. Reaction R00024. No gene is listed for this step.
Step 2: 3-Phospho-D-glycerate <=> 3-Phospho-D-glyceroyl phosphate. Reaction R01512 (pgk), as in step 7 of module M00001.
Step 3: 3-Phospho-D-glyceroyl phosphate <=> D-Glyceraldehyde 3-phosphate. Reaction R01061 (gapA), as in step 6 of module M00001.
Step 4: D-Glyceraldehyde 3-phosphate <=> Glycerone phosphate. Reaction R01015 (tpi), as in step 5 of module M00001.
Step 5: D-Glyceraldehyde 3-phosphate + Glycerone phosphate <=> D-Fructose 1,6-bisphosphate. Reaction R01068 (fbaA), as in step 4 of module M00001.
Step 6: D-Fructose 1,6-bisphosphate => D-Fructose 6-phosphate. D-Fructose 1,6-bisphosphate + H2O <=> D-Fructose 6-phosphate + Orthophosphate (R00762, EC 3.1.3.11). Catalysed by fructose-1,6-bisphosphatase II: glpX (ETEE_1661); fructose-1,6-bisphosphatase I: fbp (ETEE_2139).
Step 7: D-Fructose 6-phosphate + D-Glyceraldehyde 3-phosphate <=> D-Erythrose 4-phosphate + D-Xylulose 5-phosphate. Reaction R01067 (tktA), as in step 8 of module M00004.
Step 8: D-Erythrose 4-phosphate + Glycerone phosphate => Sedoheptulose 1,7-bisphosphate. Sedoheptulose 1,7-bisphosphate <=> Glycerone phosphate + D-Erythrose 4-phosphate (R01829, EC 4.1.2.13). Catalysed by fructose-bisphosphate aldolase, class II: fbaA.
Step 9: From the product of step 7: D-Erythrose 4-phosphate + D-Fructose 6-phosphate <=> Sedoheptulose 7-phosphate + D-Glyceraldehyde 3-phosphate. Reaction R08575 (talA), as in step 7 of module M00004.
Step 10: From the product of step 8: Sedoheptulose 1,7-bisphosphate => Sedoheptulose 7-phosphate. Reaction R01845. No gene is listed for this step.
Step 11: Sedoheptulose 7-phosphate + D-Glyceraldehyde 3-phosphate <=> D-Ribose 5-phosphate + D-Xylulose 5-phosphate. Reaction R01641 (tktA), as in step 6 of module M00004.
Step 12: D-Ribose 5-phosphate <=> D-Ribulose 5-phosphate. Reaction R01056 (rpiA, rpiB), as in step 5 of module M00004.
Step 13: From the product of step 11: D-Xylulose 5-phosphate <=> D-Ribulose 5-phosphate. Reaction R01529 (rpe), as in step 4 of module M00004.
Step 14: D-Ribulose 5-phosphate => D-Ribulose 1,5-bisphosphate. Reaction R01523. No gene is listed for this step.

Reductive citrate cycle (Arnon-Buchanan cycle) (module M00173, partly present)
Step 1: Acetyl-CoA <=> Pyruvate. Reaction R01196 (nifJ), as in the alternative to steps 1-3 of module M00307. Alternatively: Reaction R10866 (nifJ), as in the alternative to steps 1-3 of module M00307.
Step 2: Pyruvate => Phosphoenolpyruvate. ATP + Pyruvate + H2O <=> AMP + Phosphoenolpyruvate + Orthophosphate (R00199, EC 2.7.9.2). Catalysed by pyruvate, water dikinase: pps (ETEE_3834).
Step 3: Phosphoenolpyruvate => Oxaloacetate. Orthophosphate + Oxaloacetate <=> H2O + Phosphoenolpyruvate + CO2 (R00345, EC 4.1.1.31). Catalysed by phosphoenolpyruvate carboxylase: ppc (ETEE_1704).
Step 4: Oxaloacetate <=> (S)-Malate. Reaction R00342 (mdh), as in step 10 of module M00009.
Step 5: (S)-Malate <=> Fumarate. Reaction R01082 (fumA, fumC), as in step 9 of module M00009.
Step 6: Fumarate <=> Succinate. Reaction R02164 (sdhA, sdhB, sdhC, sdhD, frdA, frdB, frdC, frdD), as in step 8 of module M00009.
Step 7: Succinate <=> Succinyl-CoA. Reaction R00405 (sucD, sucC), as in step 7 of module M00009.
Step 8: Succinyl-CoA <=> 2-Oxoglutarate. Reaction R01197. No gene is listed for this step.
Step 9: 2-Oxoglutarate <=> Isocitrate. Reaction R00267 (icd), as in step 3 of module M00009.
Step 10: Isocitrate => cis-Aconitate. Reaction R01900 (acnB), as in step 2 of module M00009.
Step 11: cis-Aconitate => Citrate. Reaction R01325 (acnB), as in step 2 of module M00009.
Step 12: Citrate => (3S)-Citryl-CoA. Reaction R01322. No gene is listed for this step.
Step 13: (3S)-Citryl-CoA => Oxaloacetate + Acetyl-CoA. Reaction R00354. No gene is listed for this step.

Further reactions
Acetyl-CoA => Malonyl-CoA. ATP + Acetyl-CoA + HCO3- <=> ADP + Orthophosphate + Malonyl-CoA (R00742, EC 6.4.1.2). Catalysed by acetyl-CoA carboxylase, biotin carboxylase subunit: accC (ETEE_1338); acetyl-CoA carboxylase carboxyl transferase subunit alpha: accA (ETEE_2514); acetyl-CoA carboxylase carboxyl transferase subunit beta: accD (ETEE_0440); acetyl-CoA carboxylase biotin carboxyl carrier protein: accB (ETEE_1337).
Acetoacetyl-CoA <=> Acetyl-CoA. 2 Acetyl-CoA <=> CoA + Acetoacetyl-CoA (R00238, EC 2.3.1.9). Catalysed by acetyl-CoA C-acetyltransferase: atoB (ETEE_4074).
Hydrogen peroxide => Oxygen. 2 Hydrogen peroxide <=> Oxygen + 2 H2O (R00009, EC 1.11.1.6). Catalysed by catalase: katE (ETEE_3339).
Glycine => L-Serine. 5,10-Methylenetetrahydrofolate + Glycine + H2O <=> Tetrahydrofolate + L-Serine (R00945, EC 2.1.2.1). Catalysed by glycine hydroxymethyltransferase: glyA (ETEE_1041).
(S)-Malate <=> Pyruvate. (S)-Malate + NAD+ <=> Pyruvate + CO2 + NADH + H+ (R00214, EC 1.1.1.38). Catalysed by malate dehydrogenase (oxaloacetate-decarboxylating): sfcA (ETEE_3111).
Acetate => Acetyl-CoA. ATP + Acetate + CoA <=> AMP + Diphosphate + Acetyl-CoA (R00235, EC 6.2.1.1). Catalysed by acetyl-CoA synthetase: acs (ETEE_1946).
CO2 => Formate. CO2 + Hydrogen <=> Formate (R12754, EC 1.17.98.5). Catalysed by formate dehydrogenase (hydrogenase) / hydrogen-dependent carbon dioxide reductase: ETEE_1125, ETEE_1126.
Formate + Tetrahydrofolate => 10-Formyltetrahydrofolate. Tetrahydrofolate + Formate + ATP <=> ADP + Orthophosphate + 10-Formyltetrahydrofolate (R00943, EC 6.3.4.3). Catalysed by formate--tetrahydrofolate ligase: fhs (ETEE_3748).
10-Formyltetrahydrofolate => 5,10-Methenyltetrahydrofolate. 5,10-Methenyltetrahydrofolate + H2O <=> 10-Formyltetrahydrofolate + H+ (R01655, EC 3.5.4.9). Catalysed by methylenetetrahydrofolate dehydrogenase (NADP+) / methenyltetrahydrofolate cyclohydrolase: folD (ETEE_0799).
5,10-Methenyltetrahydrofolate => 5,10-Methylenetetrahydrofolate. 5,10-Methylenetetrahydrofolate + NADP+ <=> 5,10-Methenyltetrahydrofolate + NADPH (R01220, EC 1.5.1.5). Catalysed by methylenetetrahydrofolate dehydrogenase (NADP+) / methenyltetrahydrofolate cyclohydrolase: folD.
5,10-Methylenetetrahydrofolate => 5-Methyltetrahydrofolate. 5-Methyltetrahydrofolate + NAD+ <=> 5,10-Methylenetetrahydrofolate + NADH + H+ (R07168, EC 1.5.1.54). Catalysed by methylenetetrahydrofolate reductase (NADH): metF (ETEE_1705).
3-Oxopropanoate => Acetyl-CoA. 3-Oxopropanoate + CoA + NAD+ <=> Acetyl-CoA + CO2 + NADH + H+ (R00705, EC 1.2.1.18, 1.2.1.27). Catalysed by malonate-semialdehyde dehydrogenase (acetylating) / methylmalonate-semialdehyde dehydrogenase: mmsA (ETEE_3692).
3-Oxopropanoate => Acetyl-CoA. 3-Oxopropanoate + CoA + NADP+ <=> Acetyl-CoA + CO2 + NADPH + H+ (R00706, EC 1.2.1.18). Catalysed by malonate-semialdehyde dehydrogenase (acetylating) / methylmalonate-semialdehyde dehydrogenase: mmsA.
2-Dehydro-3-deoxy-D-gluconate => 2-Dehydro-3-deoxy-6-phospho-D-gluconate. ATP + 2-Dehydro-3-deoxy-D-gluconate <=> ADP + 2-Dehydro-3-deoxy-6-phospho-D-gluconate (R01541, EC 2.7.1.45). Catalysed by 2-dehydro-3-deoxygluconokinase: kdgK (ETEE_1608).
Oxaloacetate => Phosphoenolpyruvate. ATP + Oxaloacetate <=> ADP + Phosphoenolpyruvate + CO2 (R00341, EC 4.1.1.49). Catalysed by phosphoenolpyruvate carboxykinase (ATP): pckA (ETEE_1505).
(S)-Malate <=> Pyruvate + CO2. (S)-Malate + NADP+ <=> Pyruvate + CO2 + NADPH + H+ (R00216, EC 1.1.1.40). Catalysed by malate dehydrogenase (oxaloacetate-decarboxylating)(NADP+): maeB (ETEE_3071).
D-Ribose 5-phosphate <=> 5-Phospho-alpha-D-ribose 1-diphosphate. ATP + D-Ribose 5-phosphate <=> AMP + 5-Phospho-alpha-D-ribose 1-diphosphate (R01049, EC 2.7.6.1). Catalysed by ribose-phosphate pyrophosphokinase: prsA (ETEE_3392).
(Z)-But-2-ene-1,2,3-tricarboxylate <=> (2S,3R)-3-Hydroxybutane-1,2,3-tricarboxylate. (2S,3R)-3-Hydroxybutane-1,2,3-tricarboxylate <=> (Z)-But-2-ene-1,2,3-tricarboxylate + H2O (R04425, EC 4.2.1.99). Catalysed by aconitate hydratase 2 / 2-methylisocitrate dehydratase: acnB.
Crotonoyl-CoA => Butanoyl-CoA. Butanoyl-CoA + NAD+ <=> Crotonoyl-CoA + NADH + H+ (R01171, EC 1.3.1.44). Catalysed by enoyl-[acyl-carrier protein] reductase / trans-2-enoyl-CoA reductase (NAD+): ETEE_3920.
2-Oxoglutarate => Succinyl-CoA. 2-Oxoglutarate + CoA + NAD+ <=> Succinyl-CoA + CO2 + NADH + H+ (R08549, EC 1.2.1.105). Catalysed by 2-oxoglutarate dehydrogenase E1 component: sucA; dihydrolipoyl dehydrogenase: lpd, ETEE_2429; 2-oxoglutarate dehydrogenase E2 component (dihydrolipoamide succinyltransferase): sucB.
alpha-D-Glucose 6-phosphate <=> beta-D-Fructose 6-phosphate (R02740, EC 5.3.1.9). Catalysed by glucose-6-phosphate isomerase: pgi.
L-Serine => Ammonia + Pyruvate. L-Serine <=> Pyruvate + Ammonia (R00220, EC 4.3.1.17, 4.3.1.19). Catalysed by L-serine dehydratase: sdaA (ETEE_0264), sdaA (ETEE_3888); threonine dehydratase: ilvA (ETEE_1852), ilvA (ETEE_2776).
Ammonia => Carbamoyl phosphate. ATP + Ammonia + HCO3- <=> ADP + Carbamoyl phosphate + H2O (R00150, EC 2.7.2.2). Catalysed by carbamate kinase: yqeA (ETEE_1402), arcC (ETEE_3351).
Formate => CO2. Formate + NAD+ <=> H+ + CO2 + NADH (R00519, EC 1.17.1.9). Catalysed by formate dehydrogenase major subunit: ETEE_1567, ETEE_1568.
D-Gluconic acid => 6-Phospho-D-gluconate. ATP + D-Gluconic acid <=> ADP + 6-Phospho-D-gluconate (R01737, EC 2.7.1.12). Catalysed by gluconokinase: gntK (ETEE_1896).
Formaldehyde => Formate. S-Formylglutathione + H2O <=> Formate + Glutathione (R00527, EC 3.1.2.12). Catalysed by S-formylglutathione hydrolase: frmB (ETEE_p1048).
Formaldehyde => Formate. S-(Hydroxymethyl)glutathione + NAD+ <=> S-Formylglutathione + NADH + H+ (R06983, EC 1.1.1.284). Catalysed by S-(hydroxymethyl)glutathione dehydrogenase / alcohol dehydrogenase: frmA (ETEE_p1050).

Modules complete in this genome
Serine biosynthesis, glycerate-3P => serine (M00020)
Cysteine biosynthesis, serine => cysteine (M00021)
Citrate cycle, first carbon oxidation, oxaloacetate => 2-oxoglutarate (M00010)
Citrate cycle, second carbon oxidation, 2-oxoglutarate => oxaloacetate (M00011)
Glycolysis, core module involving three-carbon compounds (M00002)
Pentose phosphate pathway (Pentose phosphate cycle) (M00004)
PRPP biosynthesis, ribose-5P => PRPP (M00005)
Pentose phosphate pathway, oxidative phase, glucose-6P => ribulose-5P (M00006)
Glycolysis (Embden-Meyerhof pathway), glucose => pyruvate (M00001)
Pentose phosphate pathway, non-oxidative phase, fructose-6P => ribose-5P (M00007)
Entner-Doudoroff pathway, glucose-6P => glyceraldehyde-3P + pyruvate (M00008)
Citrate cycle (TCA cycle, Krebs cycle) (M00009)
Glycine cleavage system (M00621)
Phosphate acetyltransferase-acetate kinase pathway, acetyl-CoA => acetate (M00579)
CAM (Crassulacean acid metabolism), dark (M00168)
Pyruvate oxidation, pyruvate => acetyl-CoA (M00307)
